504.11 (emmamglass/Bacterial_Pathogens_GENRE_Database): Carotenoid biosynthesis
Organism: Kingella kingae
5 reactions and 4 genes.
The model file names no subsystems; reactions are grouped by the subsystem or pathway that their identifiers have in BiGG, VMH, KEGG or MetaCyc, so a group may be only a fragment of its pathway.
The model names genes by KEGG entries, such as plt:Plut_1415. These are probably homologs, not this organism's own genes.

1. Neurosporene, hydrogen-donor:oxygen oxidoreductase, EC 1.3.5.6, 1.3.99.26, 1.3.99.30
   O2 + Neurosporene + AH2 <-> Lycopene + A + 2 H2O  (cytosol)
   Genes: plt:Plut_1415

2. Prephytoene-Diphosphate Synthase, EC 2.5.1.32, 2.5.1.99
   2 Geranylgeranyl diphosphate -> PPi + H+ + Prephytoene diphosphate  (cytosol)
   Genes: kki:KKKWG1_1299 or azo:azo1883

3. Prephytoene-Diphosphate Synthase, EC 2.5.1.32
   Prephytoene diphosphate <-> 15-cis-Phytoene + PPi + H+  (cytosol)
   Genes: kki:KKKWG1_1299 or azo:azo1883

4. PSase, EC 2.5.1.32
   Prephytoene diphosphate <-> Phytoene + PPi + H+  (cytosol)
   Genes: kki:KKKWG1_1299 or azo:azo1883

5. 4,4'-diaponeurosporenoate glucosyltransferase, EC 2.4.1.-
   4,4'-Diaponeurosporenic acid -> Glycosyl-4,4'-diaponeurosporenoate  (cytosol)
   Genes: jda:BW727_102017